Biotin metabolism in Staphylococcus aureus M0478
Subsystem of AGORA2 Staphylococcus aureus M0478, a genome-scale metabolic model of Staphylococcus aureus M0478, version 2.01. It holds 4 reactions and 5 genes.

- L-alanine + proton + Pimeloyl-CoA <-> 8-Amino-7-oxononanoate + Carbon dioxide + Coenzyme A in the cytosol. 8-amino-7-oxononanoate synthase (EC 2.3.1.47), no gene assigned. MetaNetX MNXR733.
- 8-Amino-7-oxononanoate + S-Adenosyl-L-methionine <-> S-Adenosyl-4-methylthio-2-oxobutanoate + 7,8-Diaminononanoate in the cytosol. adenosylmethionine-8-amino-7-oxononanoate transaminase (EC 2.6.1.62), encoded by 1157033.3.2273.peg. MetaNetX MNXR700.
- Holocarboxylase (biotin covalent bound to Lys residue of apoC) + ATP + Bicarbonate -> ADP + Carboxybiotin-carboxyl-carrier protein + proton + hydrogenphosphate in the cytosol. biotin-carboxyl-carrier-protein:carbon-dioxide ligase (ADP-forming), encoded by U19_RS11320 and unknown gene and U19_RS10680 and U19_RS11325.
- S-Adenosyl-L-methionine + Dethiobiotin + Sulfur -> Biotin + 5-Deoxyadenosine + proton + L-methionine in the cytosol. Biotin synthase (EC 2.8.1.6), encoded by 1157033.3.2272.peg. MetaNetX MNXR81823.

Genes: 1157033.3.2273.peg, U19_RS11320, U19_RS10680, U19_RS11325, 1157033.3.2272.peg